AGORA2 Escherichia coli KTE182: Unassigned
Organism: Escherichia coli KTE182
5 reactions and 6 genes.

- ATP + H+ + Propionate → Propinol adenylate + Diphosphate in the cytosol. Propanoate:CoA ligase (AMP-forming) irreversible, encoded by A13A_RS23640 or WP_000078222.1.
- Propinol adenylate + CoA ⇌ AMP + H+ + Propanoyl-CoA in the cytosol. Propinol Adenylate:Coa Ligase (AMP-Forming) Ec:6.2.1.17 Ec:6.2.1.1, encoded by A13A_RS23640 or WP_000078222.1. MetaNetX MNXR5630.
- ATP + D-glycerate → 3-Phospho-D-glycerate + ADP + H+ in the cytosol. ATP:(R)-Glycerate 3-Phosphotransferase Ec:2.7.1.31, encoded by A13A_RS12195 or WP_001296097.1 or A13A_RS07315. MetaNetX MNXR2756.
- Isocitrate + NADP+ ⇌ oxalatosuccinate(3-) + H+ + NADPH in the cytosol. Isocitrate:NADP+ Oxidoreductase (Decarboxylating) Ec:1.1.1.42, encoded by A13A_RS14620. KEGG R01899; MetaNetX MNXR105340.
- oxalatosuccinate(3-) + H+ → 2-Oxoglutarate + CO2 in the cytosol. Oxalosuccinate:NADP+ Oxidoreductase (Decarboxylating) Ec:1.1.1.42, encoded by A13A_RS14620. KEGG R00268; MetaNetX MNXR105305.

Genes: A13A_RS14620, A13A_RS23640, WP_000078222.1, A13A_RS12195, WP_001296097.1, A13A_RS07315